NAD metabolism in Campylobacter jejuni subsp jejuni CF93 6
Subsystem of AGORA2 Campylobacter jejuni subsp jejuni CF93 6, a genome-scale metabolic model of Campylobacter jejuni subsp jejuni CF93 6, version 2.01. It holds 12 reactions and 10 genes.

- ATP + NAD+ → ADP + H+ + NADP+ in the cytosol. NAD Kinase (EC 2.7.1.23), encoded by CJJCF936_RS04055.
- dTTP + NAD+ → dTDP + H+ + NADP+ in the cytosol. NAD kinase (dTTP) (EC 2.7.1.23), encoded by CJJCF936_RS04055.
- ATP + H+ + NMN → NAD+ + Diphosphate in the cytosol. nicotinamide-nucleotide adenylyltransferase (EC 2.7.7.1, 2.7.7.18), encoded by CJJCF936_RS03430.
- ADP + H+ + NMN → ATP + N-Ribosylnicotinamide in the cytosol. NMN phosphatase (EC 3.1.3.2), encoded by CJJCF936_RS03810.
- phosphate + N-Ribosylnicotinamide ⇌ H+ + Nicotinamide + alpha-D-Ribose 1-phosphate in the cytosol. Purine-Nucleoside Phosphorylase (EC 2.4.2.-, 2.4.2.1), encoded by WP_002853142.1.
- H2O + Nicotinamide → Nicotinate + Ammonium in the cytosol. nicotinamidase (EC 3.5.1.19), encoded by CJJCF936_RS05285.
- H+ + Nicotinate + 5-Phospho-alpha-D-ribose 1-diphosphate → Nicotinate D-ribonucleotide + Diphosphate in the cytosol. NAPRTase (EC 2.4.2.11), encoded by WP_002852389.1 or CJJCF936_RS04790 or WP_002864197.1.
- ATP + H+ + Nicotinate D-ribonucleotide → Deamino-NAD+ + Diphosphate in the cytosol. Nicotinate-Nucleotide Adenylyltransferase (EC 2.7.7.1, 2.7.7.18), encoded by CJJCF936_RS03430 or CJJCF936_RS03430.
- ATP + Deamino-NAD+ + Ammonium → AMP + H+ + NAD+ + Diphosphate in the cytosol. NAD synthase (nh3) (EC 6.3.1.5, 6.3.5.1), encoded by CJJCF936_RS02305 or WP_002858611.1.
- ATP + Deamino-NAD+ + L-glutamine + H2O → AMP + L-glutamate + H+ + NAD+ + Diphosphate in the cytosol. NAD Synthase (Glutamine-Hydrolysing) (EC 6.3.5.1), encoded by WP_002858611.1.
- 5,6-Dimethylbenzimidazole + Nicotinate D-ribonucleotide → N1-(5-Phospho-alpha-D-ribosyl)-5,6-dimethylbenzimidazole + H+ + Nicotinate in the cytosol. Nicotinate-nucleotide dimethylbenzimidazole phosphoribosyltransferase (EC 2.4.2.21), no gene assigned.
- H+ + Nicotinate + alpha-D-Ribose 1-phosphate ⇌ Nicotinate D-ribonucleoside + phosphate in the cytosol. nucleotide phosphatase (EC 2.4.2.1), encoded by WP_002853142.1.

Genes: CJJCF936_RS04055, CJJCF936_RS02305, WP_002858611.1, WP_002852389.1, CJJCF936_RS04790, WP_002864197.1, CJJCF936_RS03430, CJJCF936_RS03810, CJJCF936_RS05285, WP_002853142.1